Organism: Rattus norvegicus
Category: Metabolic
Propagated by homology from PW024605

Description:
A triglyceride (TG, triacylglycerol, TAG, or triacylglyceride) is an ester derived from glycerol and three fatty acids. Triglycerides are the main constituents of body fat in humans and other animals, as well as vegetable fat. They are also present in the blood to enable the bidirectional transference of adipose fat and blood glucose from the liver, and are a major component of human skin oils. (Wikipedia) De novo biosynthesis of triglycerides is also known as the phosphatidic acid pathway, and it is mainly associated with the liver and adipose tissue. All membrane-localized enzymes are coloured dark green in the image. First, dihydroxyacetone phosphate (or glycerone phosphate) from glycolysis is used by the cytosolic enzyme glycerol-3-phosphate dehydrogenase [NAD(+)] to synthesize sn-glycerol 3-phosphate. Second, the mitochondrial outer membrane enzyme glycerol-3-phosphate acyltransferase esterifies an acyl-group to the sn-1 position of sn-glycerol 3-phosphate to form 1-acyl-sn-glycerol 3-phosphate (lysophosphatidic acid or LPA). The next three steps are localized to the endoplasmic reticulum membrane. The enzyme 1-acyl-sn-glycerol-3-phosphate acyltransferase converts LPA into phosphatidic acid (1,2-diacyl-sn-glycerol 3-phosphate) by esterifying an acyl-group to the sn-2 position of the glycerol backbone. Next, magnesium-dependent phosphatidate phosphatase catalyzes the conversion of phosphatidic acid into diacylglycerol. Last, the enzyme diacylglycerol O-acyltransferase synthesizes triacylglycerol from diacylglycerol and a fatty acyl-CoA.

Proteins:
Glycerol-3-phosphate dehydrogenase [NAD(+)], cytoplasmic (Gpd1, Q5I0F4)

Metabolites:
Coenzyme A; DG(22:1(13Z)/20:4(8Z,11Z,14Z,17Z)/0:0); Dihydroxyacetone phosphate; Eicosatetraenoyl-CoA; Erucoyl-CoA; Glycerol 3-phosphate; Hydrogen Ion; LysoPA(22:1(13Z)/0:0); NAD; NADH; PA(22:1(13Z)/20:4(8Z,11Z,14Z,17Z)); Phosphate; Stearidonoyl-CoA; TG(22:1(13Z)/20:4(8Z,11Z,14Z,17Z)/18:4(6Z,9Z,12Z,15Z)); Water

Reactions among these elements:
1. Dihydroxyacetone phosphate + NADH => Glycerol 3-phosphate + NAD; enzyme: Glycerol-3-phosphate dehydrogenase [NAD(+)], cytoplasmic
2. Erucoyl-CoA + Glycerol 3-phosphate => Coenzyme A + LysoPA(22:1(13Z)/0:0); enzyme: Glycerol-3-phosphate acyltransferase (Gpat2)
3. LysoPA(22:1(13Z)/0:0) + Eicosatetraenoyl-CoA => Coenzyme A + PA(22:1(13Z)/20:4(8Z,11Z,14Z,17Z)); enzyme: 1-Acyl-sn-glycerol-3-phosphate acyltransferase
4. PA(22:1(13Z)/20:4(8Z,11Z,14Z,17Z)) + Water => DG(22:1(13Z)/20:4(8Z,11Z,14Z,17Z)/0:0) + Phosphate; enzyme: Phosphatidate phosphatase
5. DG(22:1(13Z)/20:4(8Z,11Z,14Z,17Z)/0:0) + Stearidonoyl-CoA => TG(22:1(13Z)/20:4(8Z,11Z,14Z,17Z)/18:4(6Z,9Z,12Z,15Z)) + Coenzyme A; enzyme: Diacylglycerol O-acyltransferase

Pathway: De Novo Triacylglycerol Biosynthesis TG(22:1(13Z)/20:4(8Z,11Z,14Z,17Z)/18:4(6Z,9Z,12Z,15Z)) (PW174199)